Cardiolipin Biosynthesis CL(i-12:0/i-21:0/a-17:0/a-21:0) (SMP0054029, PW054937)

Organism: Homo sapiens
Category: Disease

Description
Cardiolipin (CL) is an important component of the inner mitochondrial membrane where it constitutes about 20% of the total lipid composition. It is essential for the optimal function of numerous enzymes that are involved in mitochondrial energy metabolism. (Wikipedia) Cardiolipin biosynthesis occurs mainly in the mitochondria, but there also exists an alternative synthesis route for CDP-diacylglycerol that takes place in the endoplasmic reticulum. This second route may supplement this pathway. All membrane-localized enzymes are coloured dark green in the image. First, dihydroxyacetone phosphate (or glycerone phosphate) from glycolysis is used by the cytosolic enzyme glycerol-3-phosphate dehydrogenase [NAD(+)] to synthesize sn-glycerol 3-phosphate. Second, the mitochondrial outer membrane enzyme glycerol-3-phosphate acyltransferase esterifies an acyl-group to the sn-1 position of sn-glycerol 3-phosphate to form 1-acyl-sn-glycerol 3-phosphate (lysophosphatidic acid or LPA). Third, the enzyme 1-acyl-sn-glycerol-3-phosphate acyltransferase converts LPA into phosphatidic acid (PA or 1,2-diacyl-sn-glycerol 3-phosphate) by esterifying an acyl-group to the sn-2 position of the glycerol backbone. PA is then transferred to the inner mitochondrial membrane to continue cardiolipin synthesis. Fourth, magnesium-dependent phosphatidate cytidylyltransferase catalyzes the conversion of PA into CDP-diacylglycerol. Fifth, CDP-diacylglycerol--glycerol-3-phosphate 3-phosphatidyltransferase synthesizes phosphatidylglycerophosphate (PGP). Sixth, phosphatidylglycerophosphatase and protein-tyrosine phosphatase dephosphorylates PGP to form phosphatidylglycerol (PG). Last, cardiolipin synthase catalyzes the synthesis of cardiolipin by transferring a phosphatidyl group from a second CDP-diacylglycerol to PG. It requires a divalent metal cation cofactor. Newly synthesized cardiolipins undergo remodeling, a process carried out by the enzyme tafazzin. A mutated tafazzin gene disrupts this post-synthetic remodeling and causes Barth syndrome (BTHS), an X-linked human disease (PMID: 16973164). BTHS patients seem to lack acyl specificity and consequently, many potential cardiolipin species can exist (PMID: 16226238).

Proteins
Phosphatidate cytidylyltransferase 2 (CDS2, O95674); Cardiolipin synthase (CRLS1, Q9UJA2); CDP-diacylglycerol--glycerol-3-phosphate 3-phosphatidyltransferase, mitochondrial (PGS1, Q32NB8); Glycerol-3-phosphate acyltransferase 1, mitochondrial (GPAM, Q9HCL2); Glycerol-3-phosphate dehydrogenase [NAD(+)], cytoplasmic (GPD1, P21695); Phosphatidylglycerophosphatase and protein-tyrosine phosphatase 1 (PTPMT1, Q8WUK0); 1-acyl-sn-glycerol-3-phosphate acyltransferase epsilon (AGPAT5, Q9NUQ2)

Metabolites
CDP-DG(a-17:0/a-21:0); CDP-DG(i-12:0/i-21:0); CL(i-12:0/i-21:0/a-17:0/a-21:0); Coenzyme A; Cytidine monophosphate; Cytidine triphosphate; Dihydroxyacetone phosphate; Glycerol 3-phosphate; Hydrogen Ion; Isododecanoyl-CoA; Isoheneicosanoyl-CoA; LPA(i-12:0/0:0); NAD; NADH; PA(i-12:0/i-21:0); PG(i-12:0/i-21:0); PGP(i-12:0/i-21:0); Phosphate; Pyrophosphate; Water

Reactions
1. NADH + Dihydroxyacetone phosphate + Hydrogen Ion => NAD + Glycerol 3-phosphate; enzyme: Glycerol-3-phosphate dehydrogenase [NAD(+)], cytoplasmic (GPD1)
2. Isododecanoyl-CoA + Glycerol 3-phosphate => Coenzyme A + LPA(i-12:0/0:0); enzyme: Glycerol-3-phosphate acyltransferase 1, mitochondrial (GPAM)
3. LPA(i-12:0/0:0) + Isoheneicosanoyl-CoA => Coenzyme A + PA(i-12:0/i-21:0); enzyme: 1-acyl-sn-glycerol-3-phosphate acyltransferase epsilon (AGPAT5)
4. Cytidine triphosphate + PA(i-12:0/i-21:0) => CDP-DG(i-12:0/i-21:0) + Pyrophosphate; enzyme: Phosphatidate cytidylyltransferase 2 (CDS2); EC 2.7.7.41
5. CDP-DG(i-12:0/i-21:0) + Glycerol 3-phosphate => Cytidine monophosphate + PGP(i-12:0/i-21:0); enzyme: CDP-diacylglycerol--glycerol-3-phosphate 3-phosphatidyltransferase, mitochondrial (PGS1); EC 2.7.8.5
6. Water + PGP(i-12:0/i-21:0) => Phosphate + PG(i-12:0/i-21:0); enzyme: Phosphatidylglycerophosphatase and protein-tyrosine phosphatase 1 (PTPMT1)
7. CDP-DG(a-17:0/a-21:0) + PG(i-12:0/i-21:0) => Cytidine monophosphate + CL(i-12:0/i-21:0/a-17:0/a-21:0); enzyme: Cardiolipin synthase (CRLS1)

Linked pathways
Glycolysis via Dihydroxyacetone phosphate

References
PMID 16678169, PMID 21173190, PMID 22409430, PMID 18238778, PMID 16460752, PMID 24549054, PMID 7772607, PMID 14702039, PMID 17974005